One subsystem of blankName (saracardoso/Metabolic_Models), a genome-scale metabolic model of Homo sapiens: 22 reactions and 11 genes.

- 3-oxo-10(R)-hydroxy-octadeca-(6E,8E,12Z)-trienoate + CoA => 8(R)-hydroxy-hexadeca-(4E,6E,10Z)-trienoate + acetyl-CoA in the mitochondria. MAR01174 (EC 2.3.1.16, 1.1.1.211), encoded by HADHA and HADHB and ACAA2. PMID 11356170.
- 8(R)-hydroxy-hexadeca-(4E,6E,10Z)-trienoate + O2 => 8(R)-hydroxy-hexadeca-(2E,4E,6E,10Z)-tetraenoate + H2O2 in the mitochondria. MAR01175 (EC 1.3.3.6), encoded by ACOX3 or ACOX1. PMID 11356170.
- 8(R)-hydroxy-hexadeca-(2E,4E,6E,10Z)-tetraenoate + H+ + NADPH => 8(R)-hydroxy-hexadeca-(2E,6E,10Z)-trienoate + NADP+ in the mitochondria. MAR01176 (EC 1.3.1.34), encoded by DECR1 or DECR2. PMID 11356170.
- 8(R)-hydroxy-hexadeca-(2E,6E,10Z)-trienoate + H2O => 3(S),8(R)-dihydroxy-(6E,10Z)-hexadecadienoate in the mitochondria. MAR01177 (EC 4.2.1.17), encoded by HADHA and EHHADH and ECHS1. PMID 11356170.
- 3(S),8(R)-dihydroxy-(6E,10Z)-hexadecadienoate + NAD+ => 3-oxo-8(R)-hydroxy-hexadeca-(6E,10Z)-dienoate + H+ + NADH in the mitochondria. MAR01178 (EC 1.1.1.35, 1.1.1.211), encoded by HSD17B10 and HADHA and HADH. PMID 11356170.
- 3-oxo-8(R)-hydroxy-hexadeca-(6E,10Z)-dienoate + CoA => 6(R)-hydroxy-tetradeca-(4E,8Z)-dienoate + acetyl-CoA in the mitochondria. MAR01179 (EC 2.3.1.16, 1.1.1.211), encoded by HADHA and HADHB and ACAA2. PMID 11356170.
- 6(R)-hydroxy-tetradeca-(4E,8Z)-dienoate + O2 => 6(R)-hydroxy-tetradeca-(2E,4E,8Z)-trienoate + H2O2 in the mitochondria. MAR01180 (EC 1.3.3.6), encoded by ACOX3 or ACOX1. PMID 11356170.
- 6(R)-hydroxy-tetradeca-(2E,4E,8Z)-trienoate + H+ + NADPH <=> 6(R)-hydroxy-tetradeca-(2E,8Z)-dienoate + NADP+ in the mitochondria. MAR01181 (EC 1.3.1.34), encoded by DECR1 or DECR2. PMID 11356170.
- 6(R)-hydroxy-tetradeca-(2E,8Z)-dienoate + H2O => 3(S),6(R)-dihydroxy-tetradec-(8Z)-enoate in the mitochondria. MAR01182 (EC 4.2.1.17), encoded by HADHA and EHHADH and ECHS1. PMID 11356170.
- 3(S),6(R)-dihydroxy-tetradec-(8Z)-enoate + NAD+ => 3-oxo-6(R)-hydroxy-tetradec-8-cis-enoate + H+ + NADH in the mitochondria. MAR01183 (EC 1.1.1.35, 1.1.1.211), encoded by HSD17B10 and HADHA and HADH. PMID 11356170.
- 3-oxo-6(R)-hydroxy-tetradec-8-cis-enoate + CoA => 4(R)-hydroxy-dodec-(6Z)-enoate + acetyl-CoA in the mitochondria. MAR01184 (EC 2.3.1.16, 1.1.1.211), encoded by HADHA and HADHB and ACAA2. PMID 11356170.
- 3-oxo-8(S)-hydroxy-hexadeca-(6E,10Z)-dienoate + CoA <=> 6(S)-hydroxy-tetradeca-(4E,8Z)-dienoate + acetyl-CoA in the mitochondria. MAR01221 (EC 2.3.1.16, 1.1.1.211), encoded by HADHA and HADHB and ACAA2. PMID 11356170.
- 6(S)-hydroxy-tetradeca-(4E,8Z)-dienoate + O2 => 6(S)-hydroxy-tetradeca-(2E,4E,8Z)-trienoate + H2O2 in the mitochondria. MAR01223 (EC 1.3.3.6), encoded by ACOX3 or ACOX1. PMID 11356170.
- 6(S)-hydroxy-tetradeca-(2E,4E,8Z)-trienoate + H+ + NADPH <=> 6(S)-hydroxy-tetradeca-(2E,8Z)-dienoate + NADP+ in the mitochondria. MAR01222 (EC 1.3.1.34), encoded by DECR1 or DECR2. PMID 11356170.
- 6(S)-hydroxy-tetradeca-(2E,8Z)-dienoate + H2O => 3(S),6(S)-dihydroxy-tetradec-(8Z)-enoate in the mitochondria. MAR01224 (EC 4.2.1.17), encoded by HADHA and EHHADH and ECHS1. PMID 11356170.
- 3(S),6(S)-dihydroxy-tetradec-(8Z)-enoate + NAD+ => 3-oxo-6(S)-hydroxy-tetradec-(8Z)-enoate + H+ + NADH in the mitochondria. MAR01225 (EC 1.1.1.35, 1.1.1.211), encoded by HSD17B10 and HADHA and HADH. PMID 11356170.
- 3-oxo-6(S)-hydroxy-tetradec-(8Z)-enoate + CoA => 4(S)-hydroxy-dodec-(6Z)-enoate + acetyl-CoA in the mitochondria. MAR01226 (EC 2.3.1.16, 1.1.1.211), encoded by HADHA and HADHB and ACAA2. PMID 11356170.
- 3-oxo-10(S)-hydroxy-octadeca-(6E,8E,12Z)-trienoate + CoA => 8(S)-hydroxy-hexadeca-(4E,6E,10Z)-trienoate + acetyl-CoA in the mitochondria. MAR01216 (EC 2.3.1.16, 1.1.1.211), encoded by HADHA and HADHB and ACAA2. PMID 11356170.
- 8(S)-hydroxy-hexadeca-(4E,6E,10Z)-trienoate + O2 => 8(S)-hydroxy-hexadeca-(2E,4E,6E,10Z)-tetraenoate + H2O2 in the mitochondria. MAR01217 (EC 1.3.3.6), encoded by ACOX3 or ACOX1. PMID 11356170.
- 8(S)-hydroxy-hexadeca-(2E,4E,6E,10Z)-tetraenoate + H+ + NADPH => 8(S)-hydroxy-hexadeca-(2E,6E,10Z)-trienoate + NADP+ in the mitochondria. MAR01218 (EC 1.3.1.34), encoded by DECR1 or DECR2. PMID 11356170.
- 3(S),8(S)-dihydroxy-(6E,10Z)-hexadecadienoate <=> 8(S)-hydroxy-hexadeca-(2E,6E,10Z)-trienoate + H2O in the mitochondria. MAR01219 (EC 4.2.1.17), encoded by HADHA and EHHADH and ECHS1. PMID 11356170.
- 3(S),8(S)-dihydroxy-(6E,10Z)-hexadecadienoate + NAD+ <=> 3-oxo-8(S)-hydroxy-hexadeca-(6E,10Z)-dienoate + H+ + NADH in the mitochondria. MAR01220 (EC 1.1.1.35, 1.1.1.211), encoded by HSD17B10 and HADHA and HADH. PMID 11356170.

Genes: HADHA, HADHB, ACAA2, ACOX3, ACOX1, DECR1, DECR2, EHHADH, ECHS1, HSD17B10, HADH

Subsystem: Beta oxidation of poly-unsaturated fatty acids (mitochondrial)